One subsystem of bin42.mdl (vicru93/Community-scale-metabolic-modelling-in-AD), a genome-scale metabolic model of an organism or community that the file does not name: 3 reactions and 4 genes.
The model file names no subsystems; reactions are grouped by the subsystem or pathway that their identifiers have in BiGG, VMH, KEGG or MetaCyc, so a group may be only a fragment of its pathway.

reaction | equation | compartment | EC | gene rule | PMID
carbonate hydro-lyase (carbon-dioxide-forming) | H+ + H2CO3 <=> H2O + CO2 | cytosol | 4.2.1.1 | bin42_SPAdes_re-assembly_contigs.fa_assembly.RAST.CDS.1388 and bin42_SPAdes_re-assembly_contigs.fa_assembly.RAST.CDS.1388_mRNA | -
ammonia:NAD+ oxidoreductase | H2O + NAD + NH3 <=> NADH + 2 H+ + Hydroxylamine | cytosol | 1.7.1.10, 1.7.99.1 | bin42_SPAdes_re-assembly_contigs.fa_assembly.RAST.CDS.91_mRNA and bin42_SPAdes_re-assembly_contigs.fa_assembly.RAST.CDS.91 | -
carbamate hydro-lyase | 2 H+ + Carbamate => CO2 + NH3 | cytosol | 4.2.1.104, 3.5.1.110 | - | -

Subsystem: Nitrogen metabolism